# Nitrogen cycle - Pyramidobacter sp. YE332
KEGG pathway pyy01310
Organism: Pyramidobacter sp. YE332 (Prokaryotes > Bacteria > Synergistota > Pyramidobacter)
Derived from the reference map by orthology, which does not show that the pathway is active here.
Class: Pathway map

This map is essentially the same as map00910 Nitrogen metabolism, but an emphasis here is how chemical compounds are transformed as a biogeochemical cycle and how different microorganisms are involved in specific transformation processes represented by KEGG module M numbers. They include: nitrogen fixation of converting atmospheric nitrogen to ammonia by diazotrophs, such as Rhizobium and Klebsiella, nitrification or oxidation of ammonia to nitrite and nitrate by denitrifying bacteria, such as Nitrosospira, denitrification or reduction of nitrate ultimately to molecular nitrogen by denitrifying bacteria, such as Pseudomonas, dissimilatory nitrate reduction from nitrate to ammonia by many bacteria including Enterobacteria, and annamox or anaerobic ammonium oxidation for conversion of nitrite and ammonium ion directly to molecular nitrogen by certain Planctomycetota. In the nitrogen cycle, eukaryotes are involved only in the energy-consuming assimilatory nitrate reduction. More details of organism groups responsible for each transformation step can be viewed from Taxonomy mapping.

## Reactions
* Nitrogen => Ammonia. 16 ATP + Nitrogen + 8 Reduced ferredoxin + 8 H+ + 16 H2O <=> 16 Orthophosphate + 16 ADP + 8 Oxidized ferredoxin + 2 Ammonia + Hydrogen (R05185, EC 1.18.6.1). Catalysed by nitrogenase iron protein NifH: RAH42_01385.
